Pyruvate metabolism - Listeria monocytogenes SLCC2755 (serotype 1/2b)
KEGG pathway lmw00620
Organism: Listeria monocytogenes SLCC2755 (serotype 1/2b) (Prokaryotes > Bacteria > Bacilli > Listeria)
Derived from the reference map by orthology, which does not show that the pathway is active here.
Class: Metabolism > Carbohydrate metabolism

Pyruvate oxidation, pyruvate => acetyl-CoA (module M00307, complete in this genome)
Step 1: Pyruvate + Thiamin diphosphate => 2-(alpha-Hydroxyethyl)thiamine diphosphate. Pyruvate + Thiamin diphosphate <=> 2-(alpha-Hydroxyethyl)thiamine diphosphate + CO2 (R00014, EC 1.2.4.1). Catalysed by pyruvate dehydrogenase E1 component subunit alpha: pdhA (LMOSLCC2755_1054); pyruvate dehydrogenase E1 component subunit beta: pdhB (LMOSLCC2755_1055).
Step 2: 2-(alpha-Hydroxyethyl)thiamine diphosphate + Enzyme N6-(lipoyl)lysine <=> [Dihydrolipoyllysine-residue acetyltransferase] S-acetyldihydrolipoyllysine + Thiamin diphosphate (R03270, EC 1.2.4.1). Catalysed by pyruvate dehydrogenase E1 component subunit alpha: pdhA; pyruvate dehydrogenase E1 component subunit beta: pdhB.
Step 3: [Dihydrolipoyllysine-residue acetyltransferase] S-acetyldihydrolipoyllysine <=> Acetyl-CoA + Enzyme N6-(dihydrolipoyl)lysine. Acetyl-CoA + Enzyme N6-(dihydrolipoyl)lysine <=> CoA + [Dihydrolipoyllysine-residue acetyltransferase] S-acetyldihydrolipoyllysine (R02569, EC 2.3.1.12). Catalysed by pyruvate dehydrogenase E2 component (dihydrolipoyllysine-residue acetyltransferase): pdhC (LMOSLCC2755_1056).
Alternative to steps 1-3: Pyruvate => Acetyl-CoA. Pyruvate + CoA + NAD+ <=> Acetyl-CoA + CO2 + NADH + H+ (R00209, EC 1.2.1.104). Catalysed by pyruvate dehydrogenase E1 component subunit alpha: pdhA; pyruvate dehydrogenase E1 component subunit beta: pdhB; dihydrolipoyl dehydrogenase: LMOSLCC2755_1373, pdhD (LMOSLCC2755_1057); pyruvate dehydrogenase E2 component (dihydrolipoyllysine-residue acetyltransferase): pdhC. Alternatively: 2 Reduced ferredoxin + Acetyl-CoA + CO2 + 2 H+ <=> 2 Oxidized ferredoxin + Pyruvate + CoA (R01196, EC 1.2.7.1). Catalysed by pyruvate-ferredoxin/flavodoxin oxidoreductase: LMOSLCC2755_0827. Alternatively: Pyruvate + CoA + Oxidized flavodoxin <=> Acetyl-CoA + CO2 + Reduced flavodoxin (R10866, EC 1.2.8.1). Catalysed by pyruvate-ferredoxin/flavodoxin oxidoreductase: LMOSLCC2755_0827.
Step 4: Enzyme N6-(dihydrolipoyl)lysine <=> Enzyme N6-(lipoyl)lysine. Enzyme N6-(dihydrolipoyl)lysine + NAD+ <=> Enzyme N6-(lipoyl)lysine + NADH + H+ (R07618, EC 1.8.1.4). Catalysed by dihydrolipoyl dehydrogenase: LMOSLCC2755_1373, pdhD.

Phosphate acetyltransferase-acetate kinase pathway, acetyl-CoA => acetate (module M00579, complete in this genome)
Step 1: Acetyl-CoA <=> Acetyl phosphate. Acetyl-CoA + Orthophosphate <=> CoA + Acetyl phosphate (R00230, EC 2.3.1.8). Catalysed by phosphate acetyltransferase: pta (LMOSLCC2755_2166).
Step 2: Acetyl phosphate <=> Acetate. ATP + Acetate <=> ADP + Acetyl phosphate (R00315, EC 2.7.2.1). Catalysed by acetate kinase: ackA-1 (LMOSLCC2755_1160), ackA-2 (LMOSLCC2755_1589).

Further reactions
Pyruvate <=> Phosphoenolpyruvate. ATP + Pyruvate + Orthophosphate <=> AMP + Phosphoenolpyruvate + Diphosphate (R00206, EC 2.7.9.1). Catalysed by pyruvate, orthophosphate dikinase: ppdK (LMOSLCC2755_1928).
Phosphoenolpyruvate => Pyruvate. ATP + Pyruvate <=> ADP + Phosphoenolpyruvate (R00200, EC 2.7.1.40). Catalysed by pyruvate kinase: pyk (LMOSLCC2755_1578).
Pyruvate => Acetyl phosphate. Pyruvate + Orthophosphate + Oxygen <=> Acetyl phosphate + Hydrogen peroxide + CO2 (R00207, EC 1.2.3.3). Catalysed by pyruvate oxidase: LMOSLCC2755_0735.
Acetyl phosphate => Acetate. Acetyl phosphate + H2O <=> Acetate + Orthophosphate (R00317, EC 3.6.1.7). Catalysed by acylphosphatase: LMOSLCC2755_1384.
Acetyl-CoA + Formate <=> Pyruvate. Acetyl-CoA + Formate <=> CoA + Pyruvate (R00212, EC 2.3.1.54). Catalysed by formate C-acetyltransferase: LMOSLCC2755_1977, pflB (LMOSLCC2755_1410).
Acetate <=> Acetyl adenylate. ATP + Acetate <=> Diphosphate + Acetyl adenylate (R00316, EC 6.2.1.1). Catalysed by acetyl-CoA synthetase: acsA (LMOSLCC2755_2743).
Acetyl adenylate <=> Acetyl-CoA. Acetyl adenylate + CoA <=> AMP + Acetyl-CoA (R00236, EC 6.2.1.1). Catalysed by acetyl-CoA synthetase: acsA.
Acetyl-CoA => Acetoacetyl-CoA. 2 Acetyl-CoA <=> CoA + Acetoacetyl-CoA (R00238, EC 2.3.1.9). Catalysed by acetyl-CoA C-acetyltransferase: LMOSLCC2755_1419.
(S)-Malate <=> Pyruvate. (S)-Malate + NAD+ <=> Pyruvate + CO2 + NADH + H+ (R00214, EC 1.1.1.38). Catalysed by malate dehydrogenase (oxaloacetate-decarboxylating): sfcA (LMOSLCC2755_1975).
Pyruvate => Oxaloacetate. ATP + Pyruvate + HCO3- <=> ADP + Orthophosphate + Oxaloacetate (R00344, EC 6.4.1.1). Catalysed by pyruvate carboxylase: pycA (LMOSLCC2755_1070).
Acetyl-CoA => Malonyl-CoA. ATP + Acetyl-CoA + HCO3- <=> ADP + Orthophosphate + Malonyl-CoA (R00742, EC 6.4.1.2). Catalysed by acetyl-CoA carboxylase, biotin carboxylase subunit: accC (LMOSLCC2755_1359); acetyl-CoA carboxylase carboxyl transferase subunit alpha: accA (LMOSLCC2755_1580); acetyl-CoA carboxylase carboxyl transferase subunit beta: accD (LMOSLCC2755_1581); acetyl-CoA carboxylase biotin carboxyl carrier protein: accB (LMOSLCC2755_1358).
Acetyl-CoA <=> Acetate. Acetyl-CoA + Propanoate <=> Acetate + Propanoyl-CoA (R00928, EC 2.8.3.1). Catalysed by propionate CoA-transferase: pct (LMOSLCC2755_2239).
Acetyl-CoA => alpha-Isopropylmalate. alpha-Isopropylmalate + CoA <=> Acetyl-CoA + 3-Methyl-2-oxobutanoic acid + H2O (R01213, EC 2.3.3.13). Catalysed by 2-isopropylmalate synthase: leuA (LMOSLCC2755_2040).
Phosphoenolpyruvate => Pyruvate. Nucleoside triphosphate + Pyruvate <=> NDP + Phosphoenolpyruvate (R02320, EC 2.7.1.40). Catalysed by pyruvate kinase: pyk.
(S)-Malate <=> Fumarate. (S)-Malate <=> Fumarate + H2O (R01082, EC 4.2.1.2). Catalysed by fumarate hydratase, class II: fumC (LMOSLCC2755_2293).
(S)-Lactate <=> Pyruvate. (S)-Lactate + NAD+ <=> Pyruvate + NADH + H+ (R00703, EC 1.1.1.27). Catalysed by L-lactate dehydrogenase: LMOSLCC2755_1679, ldh-2 (LMOSLCC2755_1541), ldh-1 (LMOSLCC2755_0208).
Acetaldehyde <=> Acetyl-CoA. Acetaldehyde + CoA + NAD+ <=> Acetyl-CoA + NADH + H+ (R00228, EC 1.2.1.10). Catalysed by acetaldehyde dehydrogenase (acetylating): eutE (LMOSLCC2755_1172); acetaldehyde dehydrogenase / alcohol dehydrogenase: adhE (LMOSLCC2755_1644).
Ethanol <=> Acetaldehyde. Ethanol + NAD+ <=> Acetaldehyde + NADH + H+ (R00754, EC 1.1.1.1). Catalysed by acetaldehyde dehydrogenase / alcohol dehydrogenase: adhE.
(R)-S-Lactoylglutathione => (R)-Lactate. (R)-S-Lactoylglutathione + H2O <=> Glutathione + (R)-Lactate (R01736, EC 3.1.2.6). Catalysed by hydroxyacylglutathione hydrolase: LMOSLCC2755_2234.
Methylglyoxal <=> (S)-Lactaldehyde. (S)-Lactaldehyde + NADP+ <=> Methylglyoxal + NADPH + H+ (R02260, EC 1.1.1.283). Catalysed by methylglyoxal/glyoxal reductase: LMOSLCC2755_0823.
(R)-S-Lactoylglutathione <=> Methylglyoxal. (R)-S-Lactoylglutathione <=> Glutathione + Methylglyoxal (R02530, EC 4.4.1.5). Catalysed by lactoylglutathione lyase: LMOSLCC2755_0414, LMOSLCC2755_2235, LMOSLCC2755_1095, LMOSLCC2755_1929.

Modules complete in this genome
Phosphate acetyltransferase-acetate kinase pathway, acetyl-CoA => acetate (M00579)
Pyruvate oxidation, pyruvate => acetyl-CoA (M00307)
